# De Novo Triacylglycerol Biosynthesis TG(22:1(13Z)/18:3(9Z,12Z,15Z)/22:1(13Z)) (PW138700)

Organism: Mus musculus
Category: Metabolic
Propagated by homology from PW024568

## Description
A triglyceride (TG, triacylglycerol, TAG, or triacylglyceride) is an ester derived from glycerol and three fatty acids. Triglycerides are the main constituents of body fat in humans and other animals, as well as vegetable fat. They are also present in the blood to enable the bidirectional transference of adipose fat and blood glucose from the liver, and are a major component of human skin oils. (Wikipedia) De novo biosynthesis of triglycerides is also known as the phosphatidic acid pathway, and it is mainly associated with the liver and adipose tissue. All membrane-localized enzymes are coloured dark green in the image. First, dihydroxyacetone phosphate (or glycerone phosphate) from glycolysis is used by the cytosolic enzyme glycerol-3-phosphate dehydrogenase [NAD(+)] to synthesize sn-glycerol 3-phosphate. Second, the mitochondrial outer membrane enzyme glycerol-3-phosphate acyltransferase esterifies an acyl-group to the sn-1 position of sn-glycerol 3-phosphate to form 1-acyl-sn-glycerol 3-phosphate (lysophosphatidic acid or LPA). The next three steps are localized to the endoplasmic reticulum membrane. The enzyme 1-acyl-sn-glycerol-3-phosphate acyltransferase converts LPA into phosphatidic acid (1,2-diacyl-sn-glycerol 3-phosphate) by esterifying an acyl-group to the sn-2 position of the glycerol backbone. Next, magnesium-dependent phosphatidate phosphatase catalyzes the conversion of phosphatidic acid into diacylglycerol. Last, the enzyme diacylglycerol O-acyltransferase synthesizes triacylglycerol from diacylglycerol and a fatty acyl-CoA.

## Reactions among these elements
1. Dihydroxyacetone phosphate + NADH => Glycerol 3-phosphate + NAD; catalyst: Glycerol-3-phosphate dehydrogenase [NAD(+)], cytoplasmic (Gpd1)
2. Erucoyl-CoA + Glycerol 3-phosphate => Coenzyme A + LysoPA(22:1(13Z)/0:0); catalyst: Glycerol-3-phosphate acyltransferase (Gpam)
3. LysoPA(22:1(13Z)/0:0) + α-Linolenoyl-CoA => Coenzyme A + PA(22:1(13Z)/18:3(9Z,12Z,15Z)); catalyst: 1-Acyl-sn-glycerol-3-phosphate acyltransferase
4. PA(22:1(13Z)/18:3(9Z,12Z,15Z)) + Water => DG(22:1(13Z)/18:3(9Z,12Z,15Z)/0:0) + Phosphate; catalyst: Phosphatidate phosphatase
5. DG(22:1(13Z)/18:3(9Z,12Z,15Z)/0:0) + Erucoyl-CoA => TG(22:1(13Z)/18:3(9Z,12Z,15Z)/22:1(13Z)) + Coenzyme A; catalyst: Diacylglycerol O-acyltransferase

## Proteins
Glycerol-3-phosphate dehydrogenase [NAD(+)], cytoplasmic (Gpd1, P13707); Glycerol-3-phosphate dehydrogenase [NAD(+)], cytoplasmic (Gpd1, Q5DTS5); Glycerol-3-phosphate acyltransferase; 1-acyl-sn-glycerol-3-phosphate acyltransferase

## Genes in the diagram
Gpam, Agpat1, Lpin1, Dgat1

## Metabolites
Coenzyme A; DG(22:1(13Z)/18:3(9Z,12Z,15Z)/0:0); Dihydroxyacetone phosphate; Erucoyl-CoA; Glycerol 3-phosphate; Hydrogen Ion; LysoPA(22:1(13Z)/0:0); NAD; NADH; PA(22:1(13Z)/18:3(9Z,12Z,15Z)); Phosphate; TG(22:1(13Z)/18:3(9Z,12Z,15Z)/22:1(13Z)); Water; α-Linolenoyl-CoA